Amino sugar and nucleotide sugar metabolism in an organism or community that the file does not name
Subsystem of Model Exported from COBRA Toolbox (jensenlab/BacterAI), a genome-scale metabolic model of an organism or community that the file does not name. It holds 8 reactions and 8 genes.
The model file names no subsystems; reactions are grouped by the subsystem or pathway that their identifiers have in BiGG, VMH, KEGG or MetaCyc, so a group may be only a fragment of its pathway.

- H2O + N-Acetyl-D-glucosamine 6-phosphate => Acetate + D-Glucosamine phosphate in the cytosol. N-Acetyl-D-glucosamine-6-phosphate amidohydrolase (EC 3.5.1.25), encoded by SMU_435.
- H2O + D-Glucosamine phosphate => Ammonium + D-fructose-6-phosphate in the cytosol. D-Glucosamine-6-phosphate ketol-isomerase(deaminating) (EC 3.5.99.6), encoded by SMU_636.
- D-Glucosamine phosphate <=> D-Glucosamine1-phosphate in the cytosol. D-Glucosamine 1-phosphate 1,6-phosphomutase (EC 5.4.2.10), encoded by SMU_1426c.
- Acetyl-CoA + D-Glucosamine1-phosphate => CoA + H+ + N-Acetyl-D-glucosamine1-phosphate in the cytosol. Acetyl-CoA:D-glucosamine-1-phosphate N-acetyltransferase (EC 2.3.1.157), encoded by SMU_1635.
- UTP + N-Acetyl-D-glucosamine1-phosphate => PPi + UDP-N-acetylglucosamine in the cytosol. UTP:N-acetyl-alpha-D-glucosamine-1-phosphate uridylyltransferase (EC 2.7.7.23), encoded by SMU_1635.
- UDP-N-acetylglucosamine <=> UDP-N-acetyl-D-mannosamine in the cytosol. UDP-N-acetyl-D-glucosamine 2-epimerase (EC 5.1.3.14), encoded by SMU_1437.
- UDP-N-acetylglucosamine + Phosphoenolpyruvate => Phosphate + UDP-N-acetylglucosamine enolpyruvate in the cytosol. Phosphoenolpyruvate:UDP-N-acetyl-D-glucosamine (EC 2.5.1.7), encoded by SMU_1525 or SMU_1572.
- NADPH + H+ + UDP-N-acetylglucosamine enolpyruvate => NADP + UDP-MurNAc in the cytosol. UDP-N-acetylmuramate:NADP+ oxidoreductase (EC 1.3.1.98), encoded by SMU_972.

Genes: SMU_1635, SMU_1437, SMU_1525, SMU_1572, SMU_636, SMU_1426c, SMU_972, SMU_435